A KEGG organism pathway
Organism: Betta splendens (Siamese fighting fish) (Eukaryotes > Animals > Fishes > other Teleostei)
Derived from the reference map by orthology, which does not show that the pathway is active here.

Reaction sequence 1
1) beta-D-Glucose 6-phosphate => D-Glucono-1,5-lactone 6-phosphate. beta-D-Glucose 6-phosphate + NADP+ <=> D-Glucono-1,5-lactone 6-phosphate + NADPH + H+ (R02736, EC 1.1.1.363, 1.1.1.49). Catalysed by glucose-6-phosphate 1-dehydrogenase: 114858208, 114858483; hexose-6-phosphate dehydrogenase: h6pd (114855024). Alternatively: beta-D-Glucose 6-phosphate + NAD+ <=> D-Glucono-1,5-lactone 6-phosphate + NADH + H+ (R10907, EC 1.1.1.363). Catalysed by glucose-6-phosphate 1-dehydrogenase: 114858208, 114858483.
2) D-Glucono-1,5-lactone 6-phosphate => 6-Phospho-D-gluconate. D-Glucono-1,5-lactone 6-phosphate + H2O <=> 6-Phospho-D-gluconate (R02035, EC 3.1.1.31). Catalysed by 6-phosphogluconolactonase: pgls (114860990); hexose-6-phosphate dehydrogenase: h6pd.
3) 6-Phospho-D-gluconate => D-Ribulose 5-phosphate. 6-Phospho-D-gluconate + NADP+ <=> D-Ribulose 5-phosphate + CO2 + NADPH + H+ (R01528, EC 1.1.1.44). Catalysed by 6-phosphogluconate dehydrogenase: pgd (114858185). Alternatively: 6-Phospho-D-gluconate + NAD+ <=> D-Ribulose 5-phosphate + CO2 + NADH + H+ (R10221, EC 1.1.1.343). Catalysed by 6-phosphogluconate dehydrogenase: pgd.
4) D-Ribulose 5-phosphate <=> D-Xylulose 5-phosphate (R01529, EC 5.1.3.1). Catalysed by ribulose-phosphate 3-epimerase: rpe (114847679).
5) From the product of step 3: D-Ribulose 5-phosphate <=> D-Ribose 5-phosphate. D-Ribose 5-phosphate <=> D-Ribulose 5-phosphate (R01056, EC 5.3.1.6). Catalysed by ribose 5-phosphate isomerase A: rpia (114848565).
6) D-Ribose 5-phosphate + D-Xylulose 5-phosphate <=> Sedoheptulose 7-phosphate + D-Glyceraldehyde 3-phosphate. Sedoheptulose 7-phosphate + D-Glyceraldehyde 3-phosphate <=> D-Ribose 5-phosphate + D-Xylulose 5-phosphate (R01641, EC 2.2.1.1). Catalysed by transketolase: 114854989, tktb (114858225), 114858838.
7) Sedoheptulose 7-phosphate + D-Glyceraldehyde 3-phosphate <=> D-Erythrose 4-phosphate + D-Fructose 6-phosphate (R08575, EC 2.2.1.2). Catalysed by transaldolase: taldo1 (114852549).
8) D-Erythrose 4-phosphate + D-Xylulose 5-phosphate <=> D-Fructose 6-phosphate + D-Glyceraldehyde 3-phosphate. D-Fructose 6-phosphate + D-Glyceraldehyde 3-phosphate <=> D-Erythrose 4-phosphate + D-Xylulose 5-phosphate (R01067, EC 2.2.1.1). Catalysed by transketolase: 114854989, tktb, 114858838.
9) D-Fructose 6-phosphate <=> alpha-D-Glucose 6-phosphate. alpha-D-Glucose 6-phosphate <=> D-Fructose 6-phosphate (R13199, EC 5.3.1.9). Catalysed by glucose-6-phosphate isomerase: gpib (114852753), gpia (114857017).
10) alpha-D-Glucose 6-phosphate <=> beta-D-Glucose 6-phosphate (R02739, EC 5.3.1.9). Catalysed by glucose-6-phosphate isomerase: gpib, gpia.

Reaction sequence 2
1) alpha-D-Glucose => alpha-D-Glucose 6-phosphate. ATP + alpha-D-Glucose <=> ADP + alpha-D-Glucose 6-phosphate (R01786, EC 2.7.1.1, 2.7.1.2). Catalysed by hexokinase: 114852122, hk1 (114852123), 114861084, hk2 (114862600), 114869451; glucokinase: gck (114862260). Alternatively: alpha-D-Glucose + ADP <=> alpha-D-Glucose 6-phosphate + AMP (R09085, EC 2.7.1.147). Catalysed by ADP-dependent glucokinase: adpgk2 (114852125), adpgk (114857195).
2) alpha-D-Glucose 6-phosphate <=> D-Fructose 6-phosphate. Reaction R13199 (gpib, gpia), as in step 9 of reaction sequence 1.
3) D-Fructose 6-phosphate => D-Fructose 1,6-bisphosphate. ATP + D-Fructose 6-phosphate <=> ADP + D-Fructose 1,6-bisphosphate (R00756, EC 2.7.1.11). Catalysed by 6-phosphofructokinase 1: 114844164, pfkla (114847376), pfkpa (114853683), pfkmb (114855890), 114859360.
4) D-Fructose 1,6-bisphosphate <=> Glycerone phosphate + D-Glyceraldehyde 3-phosphate (R01068, EC 4.1.2.13). Catalysed by fructose-bisphosphate aldolase, class I: aldoab (114845520), 114860110, 114863995, 114863996, aldoca (114868300), aldocb (114869022).
5) Glycerone phosphate <=> D-Glyceraldehyde 3-phosphate. D-Glyceraldehyde 3-phosphate <=> Glycerone phosphate (R01015, EC 5.3.1.1). Catalysed by triosephosphate isomerase (TIM): tpi1b (114842964), 114866171.
6) D-Glyceraldehyde 3-phosphate <=> 3-Phospho-D-glyceroyl phosphate. D-Glyceraldehyde 3-phosphate + Orthophosphate + NAD+ <=> 3-Phospho-D-glyceroyl phosphate + NADH + H+ (R01061, EC 1.2.1.12). Catalysed by glyceraldehyde 3-phosphate dehydrogenase (phosphorylating): gapdh (114842950), 114866152.
7) 3-Phospho-D-glyceroyl phosphate <=> 3-Phospho-D-glycerate. ATP + 3-Phospho-D-glycerate <=> ADP + 3-Phospho-D-glyceroyl phosphate (R01512, EC 2.7.2.3). Catalysed by phosphoglycerate kinase: pgk1 (114869503).
8) 3-Phospho-D-glycerate <=> 2-Phospho-D-glycerate. 2-Phospho-D-glycerate <=> 3-Phospho-D-glycerate (R01518, EC 5.4.2.11). Catalysed by 2,3-bisphosphoglycerate-dependent phosphoglycerate mutase: 114842125, pgam1b (114852529), pgam2 (114867341).
9) 2-Phospho-D-glycerate <=> Phosphoenolpyruvate. 2-Phospho-D-glycerate <=> Phosphoenolpyruvate + H2O (R00658, EC 4.2.1.11). Catalysed by enolase 1/2/3: eno3 (114842495), 114842933, eno1b (114856168), eno1a (114858241), eno2 (114866120).
10) Phosphoenolpyruvate => Pyruvate. ATP + Pyruvate <=> ADP + Phosphoenolpyruvate (R00200, EC 2.7.1.40). Catalysed by pyruvate kinase: pklr (114842552), 114851774, 114852237, pkmb (114857204).

Reaction sequence 3
1) Acetyl-CoA + Oxaloacetate <=> Citrate. Citrate + CoA <=> Acetyl-CoA + H2O + Oxaloacetate (R00351, EC 2.3.3.1). Catalysed by citrate synthase: cs (114859231).
2) Citrate => Isocitrate. Citrate <=> cis-Aconitate + H2O (R01325, EC 4.2.1.3). Catalysed by aconitate hydratase: aco2 (114846170), 114860162, aco1 (114865804). Then: Isocitrate <=> cis-Aconitate + H2O (R01900, EC 4.2.1.3). Catalysed by aconitate hydratase: aco2, 114860162, aco1. Alternatively: Citrate <=> Isocitrate (R01324, EC 4.2.1.3). Catalysed by aconitate hydratase: aco2, 114860162, aco1.
3) Isocitrate => 2-Oxoglutarate. Isocitrate + NADP+ <=> Oxalosuccinate + NADPH + H+ (R01899, EC 1.1.1.42). Catalysed by isocitrate dehydrogenase: idh1 (114847534), 114852186, idh2 (114857337). Then: Oxalosuccinate <=> 2-Oxoglutarate + CO2 (R00268, EC 1.1.1.42). Catalysed by isocitrate dehydrogenase: idh1, 114852186, idh2. Alternatively: Isocitrate + NADP+ <=> 2-Oxoglutarate + CO2 + NADPH + H+ (R00267, EC 1.1.1.42). Catalysed by isocitrate dehydrogenase: idh1, 114852186, idh2. Alternatively: Isocitrate + NAD+ <=> 2-Oxoglutarate + CO2 + NADH + H+ (R00709, EC 1.1.1.41). Catalysed by isocitrate dehydrogenase (NAD+): 114852150, idh3b (114855718), idh3a (114856960), idh3g (114859298).
4) 2-Oxoglutarate + Enzyme N6-(lipoyl)lysine => [Dihydrolipoyllysine-residue succinyltransferase] S-succinyldihydrolipoyllysine. 2-Oxoglutarate + Thiamin diphosphate <=> 3-Carboxy-1-hydroxypropyl-ThPP + CO2 (R00621, EC 1.2.4.2). Catalysed by 2-oxoglutarate dehydrogenase E1 component: ogdha (114862122), 114867253. Then: 3-Carboxy-1-hydroxypropyl-ThPP + Enzyme N6-(lipoyl)lysine <=> [Dihydrolipoyllysine-residue succinyltransferase] S-succinyldihydrolipoyllysine + Thiamin diphosphate (R03316, EC 1.2.4.2). Catalysed by 2-oxoglutarate dehydrogenase E1 component: ogdha, 114867253. Alternatively: 2-Oxoglutarate + Enzyme N6-(lipoyl)lysine <=> [Dihydrolipoyllysine-residue succinyltransferase] S-succinyldihydrolipoyllysine + CO2 (R01700, EC 1.2.4.2). Catalysed by 2-oxoglutarate dehydrogenase E1 component: ogdha, 114867253.
5) [Dihydrolipoyllysine-residue succinyltransferase] S-succinyldihydrolipoyllysine => Succinyl-CoA + Enzyme N6-(dihydrolipoyl)lysine. Succinyl-CoA + Enzyme N6-(dihydrolipoyl)lysine <=> CoA + [Dihydrolipoyllysine-residue succinyltransferase] S-succinyldihydrolipoyllysine (R02570, EC 2.3.1.61). Catalysed by 2-oxoglutarate dehydrogenase E2 component (dihydrolipoamide succinyltransferase): dlst (114848585), 114849945.
6) Enzyme N6-(dihydrolipoyl)lysine => Enzyme N6-(lipoyl)lysine. Enzyme N6-(dihydrolipoyl)lysine + NAD+ <=> Enzyme N6-(lipoyl)lysine + NADH + H+ (R07618, EC 1.8.1.4). Catalysed by dihydrolipoyl dehydrogenase: dldh (114857526).
7) Succinyl-CoA <=> Succinate. GTP + Succinate + CoA <=> GDP + Orthophosphate + Succinyl-CoA (R00432, EC 6.2.1.4). Catalysed by succinyl-CoA synthetase alpha subunit: suclg1 (114852725); succinyl-CoA synthetase beta subunit: sucla2 (114847451), suclg2 (114855221). Alternatively: ITP + Succinate + CoA <=> IDP + Orthophosphate + Succinyl-CoA (R00727, EC 6.2.1.4). Catalysed by succinyl-CoA synthetase alpha subunit: suclg1; succinyl-CoA synthetase beta subunit: sucla2, suclg2.
8) Succinate <=> Fumarate. Quinone + Succinate <=> Hydroquinone + Fumarate (R02164, EC 1.3.5.1). Catalysed by succinate dehydrogenase (ubiquinone) flavoprotein subunit: sdha (114842825); succinate dehydrogenase (ubiquinone) iron-sulfur subunit: sdhb (114855833); succinate dehydrogenase (ubiquinone) cytochrome b560 subunit: sdhc (114844549); succinate dehydrogenase (ubiquinone) membrane anchor subunit: sdhdb (114868034).
9) Fumarate <=> (S)-Malate. (S)-Malate <=> Fumarate + H2O (R01082, EC 4.2.1.2). Catalysed by fumarate hydratase, class II: fh (114853854).
10) (S)-Malate <=> Oxaloacetate. (S)-Malate + NAD+ <=> Oxaloacetate + NADH + H+ (R00342, EC 1.1.1.37). Catalysed by malate dehydrogenase: mdh1ab (114842038), 114853185; malate dehydrogenase: mdh2 (114843038).

Reaction sequence 4
1) Glycine + Lipoylprotein <=> [Protein]-S8-aminomethyldihydrolipoyllysine + CO2 (R03425, EC 1.4.4.2). Catalysed by glycine cleavage system P protein (glycine dehydrogenase): gldc (114863192).
2) [Protein]-S8-aminomethyldihydrolipoyllysine + Tetrahydrofolate <=> Dihydrolipoylprotein + 5,10-Methylenetetrahydrofolate + Ammonia (R04125, EC 2.1.2.10). Catalysed by glycine cleavage system T protein (aminomethyltransferase): amt (114858583).
3) Dihydrolipoylprotein => Lipoylprotein. Dihydrolipoylprotein + NAD+ <=> Lipoylprotein + NADH + H+ (R03815, EC 1.8.1.4). Catalysed by dihydrolipoyl dehydrogenase: dldh.
4) From the substrate of step 2: Glycine + Tetrahydrofolate => Ammonia + 5,10-Methylenetetrahydrofolate. Glycine + Tetrahydrofolate + NAD+ <=> 5,10-Methylenetetrahydrofolate + Ammonia + CO2 + NADH + H+ (R01221, EC 1.4.1.27). Catalysed by glycine cleavage system P protein (glycine dehydrogenase): gldc; dihydrolipoyl dehydrogenase: dldh; glycine cleavage system T protein (aminomethyltransferase): amt; glycine cleavage system H protein: gcshb (114852545), 114857741.

Reaction sequence 5
1) 3-Phospho-D-glycerate => 3-Phosphonooxypyruvate. 3-Phospho-D-glycerate + NAD+ <=> 3-Phosphonooxypyruvate + NADH + H+ (R01513, EC 1.1.1.95). Catalysed by D-3-phosphoglycerate dehydrogenase / 2-oxoglutarate reductase: phgdh (114847688).
2) 3-Phosphonooxypyruvate => O-Phospho-L-serine. O-Phospho-L-serine + 2-Oxoglutarate <=> 3-Phosphonooxypyruvate + L-Glutamate (R04173, EC 2.6.1.52). Catalysed by phosphoserine aminotransferase: psat1 (114863066).
3) O-Phospho-L-serine => L-Serine. O-Phospho-L-serine + H2O <=> L-Serine + Orthophosphate (R00582, EC 3.1.3.3). Catalysed by phosphoserine phosphatase: psph (114868416).

Reaction sequence 6
1) Propanoyl-CoA => (S)-Methylmalonyl-CoA. ATP + Propanoyl-CoA + HCO3- <=> ADP + Orthophosphate + (S)-Methylmalonyl-CoA (R01859, EC 6.4.1.3). Catalysed by propionyl-CoA carboxylase alpha subunit: pcca (114841796); propionyl-CoA carboxylase beta subunit: pccb (114848364).
2) (S)-Methylmalonyl-CoA => (R)-Methylmalonyl-CoA. (R)-Methylmalonyl-CoA <=> (S)-Methylmalonyl-CoA (R02765, EC 5.1.99.1). Catalysed by methylmalonyl-CoA/ethylmalonyl-CoA epimerase: mcee (114851959).
3) (R)-Methylmalonyl-CoA <=> Succinyl-CoA (R00833, EC 5.4.99.2). Catalysed by methylmalonyl-CoA mutase: mmut (114849688).

Reaction sequence 7 (genes listed for only part of it)
1) CO2 + D-Ribulose 1,5-bisphosphate => 3-Phospho-D-glycerate. Reaction R00024. No gene is listed for this step.
2) 3-Phospho-D-glycerate <=> 3-Phospho-D-glyceroyl phosphate. Reaction R01512 (pgk1), as in step 7 of reaction sequence 2.
3) 3-Phospho-D-glyceroyl phosphate <=> D-Glyceraldehyde 3-phosphate. Reaction R01061 (gapdh, 114866152), as in step 6 of reaction sequence 2.
4) D-Glyceraldehyde 3-phosphate <=> Glycerone phosphate. Reaction R01015 (tpi1b, 114866171), as in step 5 of reaction sequence 2.
5) D-Glyceraldehyde 3-phosphate + Glycerone phosphate <=> D-Fructose 1,6-bisphosphate. Reaction R01068 (aldoab, 114860110, 114863995, 114863996, aldoca, aldocb), as in step 4 of reaction sequence 2.
6) D-Fructose 1,6-bisphosphate => D-Fructose 6-phosphate. D-Fructose 1,6-bisphosphate + H2O <=> D-Fructose 6-phosphate + Orthophosphate (R00762, EC 3.1.3.11). Catalysed by fructose-1,6-bisphosphatase I: 114861570, fbp2 (114861571), fbp1b (114867386).
7) D-Fructose 6-phosphate + D-Glyceraldehyde 3-phosphate <=> D-Erythrose 4-phosphate + D-Xylulose 5-phosphate. Reaction R01067 (114854989, tktb, 114858838), as in step 8 of reaction sequence 1.
8) D-Erythrose 4-phosphate + Glycerone phosphate => Sedoheptulose 1,7-bisphosphate. Sedoheptulose 1,7-bisphosphate <=> Glycerone phosphate + D-Erythrose 4-phosphate (R01829, EC 4.1.2.13). Catalysed by fructose-bisphosphate aldolase, class I: aldoab, 114860110, 114863995, 114863996, aldoca, aldocb.
9) From the product of step 7: D-Erythrose 4-phosphate + D-Fructose 6-phosphate <=> Sedoheptulose 7-phosphate + D-Glyceraldehyde 3-phosphate. Reaction R08575 (taldo1), as in step 7 of reaction sequence 1.
10) From the product of step 8: Sedoheptulose 1,7-bisphosphate => Sedoheptulose 7-phosphate. Reaction R01845. No gene is listed for this step.
11) Sedoheptulose 7-phosphate + D-Glyceraldehyde 3-phosphate <=> D-Ribose 5-phosphate + D-Xylulose 5-phosphate. Reaction R01641 (114854989, tktb, 114858838), as in step 6 of reaction sequence 1.
12) D-Ribose 5-phosphate <=> D-Ribulose 5-phosphate. Reaction R01056 (rpia), as in step 5 of reaction sequence 1.
13) From the product of step 11: D-Xylulose 5-phosphate <=> D-Ribulose 5-phosphate. Reaction R01529 (rpe), as in step 4 of reaction sequence 1.
14) D-Ribulose 5-phosphate => D-Ribulose 1,5-bisphosphate. Reaction R01523. No gene is listed for this step.

Reaction sequence 8 (genes listed for only part of it)
1) D-Ribulose 1,5-bisphosphate => 2-Phosphoglycolate + 3-Phospho-D-glycerate. Reaction R03140. No gene is listed for this step.
2) 2-Phosphoglycolate => Glycolate. 2-Phosphoglycolate + H2O <=> Glycolate + Orthophosphate (R01334, EC 3.1.3.18). Catalysed by phosphoglycolate phosphatase: pgp (114845341).
3) Glycolate + Oxygen <=> Glyoxylate + Hydrogen peroxide (R00475, EC 1.1.3.15). Catalysed by (S)-2-hydroxy-acid oxidase: hao2 (114847638), hao1 (114861161).
4) Hydrogen peroxide => Oxygen. 2 Hydrogen peroxide <=> Oxygen + 2 H2O (R00009, EC 1.11.1.6). Catalysed by catalase: cat (114857419).
5) From the product of step 3: Glyoxylate + L-Glutamate => 2-Oxoglutarate + Glycine. Glycine + 2-Oxoglutarate <=> Glyoxylate + L-Glutamate (R00372, EC 2.6.1.44). Catalysed by alanine-glyoxylate transaminase / (R)-3-amino-2-methylpropionate-pyruvate transaminase: agxt2 (114867407); alanine-glyoxylate transaminase / serine-glyoxylate transaminase / serine-pyruvate transaminase: agxtb (114844733), agxta (114853733).
  Alternative to step 5: Glyoxylate => Glycine. L-Alanine + Glyoxylate <=> Pyruvate + Glycine (R00369, EC 2.6.1.44). Catalysed by alanine-glyoxylate transaminase / (R)-3-amino-2-methylpropionate-pyruvate transaminase: agxt2; alanine-glyoxylate transaminase / serine-glyoxylate transaminase / serine-pyruvate transaminase: agxtb, agxta.
6) Glycine => L-Serine. 5,10-Methylenetetrahydrofolate + Glycine + H2O <=> Tetrahydrofolate + L-Serine (R00945, EC 2.1.2.1). Catalysed by glycine hydroxymethyltransferase: shmt2 (114856346), shmt1 (114860221).
7) L-Serine + Glyoxylate <=> Hydroxypyruvate + Glycine (R00588, EC 2.6.1.45). Catalysed by alanine-glyoxylate transaminase / serine-glyoxylate transaminase / serine-pyruvate transaminase: agxtb, agxta.
8) Hydroxypyruvate => D-Glycerate. Reaction R01388 or R01392. No gene is listed for this step.
9) D-Glycerate => 3-Phospho-D-glycerate. Reaction R01514. No gene is listed for this step.
10) From the product of step 7: Glycine => Ammonia. Reaction R01221 (gldc, dldh, amt, gcshb, 114857741), as in step 4 of reaction sequence 4.

Reaction sequence 9 (genes listed for only part of it)
1) Propanoyl-CoA => Propenoyl-CoA. Electron-transferring flavoprotein + Propanoyl-CoA <=> Reduced electron-transferring flavoprotein + Propenoyl-CoA (R04432, EC 1.3.8.1). Catalysed by butyryl-CoA dehydrogenase: acads (114866468). Alternatively: Propanoyl-CoA + Oxygen <=> Propenoyl-CoA + Hydrogen peroxide (R12356, EC 1.3.3.6). Catalysed by acyl-CoA oxidase: acox3 (114849178), acox1 (114855493).
2) Propenoyl-CoA => 3-Hydroxypropionyl-CoA. 3-Hydroxypropionyl-CoA <=> Propenoyl-CoA + H2O (R03045, EC 4.2.1.17). Catalysed by enoyl-CoA hydratase: echs1 (114841772).
3) 3-Hydroxypropionyl-CoA => 3-Hydroxypropanoate. 3-Hydroxypropanoate + CoA <=> 3-Hydroxypropionyl-CoA + H2O (R03158, EC 3.1.2.4). Catalysed by 3-hydroxyisobutyryl-CoA hydrolase: hibch (114847182).
4) 3-Hydroxypropanoate => 3-Oxopropanoate. Reaction R01608. No gene is listed for this step.
5) 3-Oxopropanoate => Acetyl-CoA. 3-Oxopropanoate + CoA + NAD+ <=> Acetyl-CoA + CO2 + NADH + H+ (R00705, EC 1.2.1.18, 1.2.1.27). Catalysed by malonate-semialdehyde dehydrogenase (acetylating) / methylmalonate-semialdehyde dehydrogenase: aldh6a1 (114848597), 114849337. Alternatively: 3-Oxopropanoate + CoA + NADP+ <=> Acetyl-CoA + CO2 + NADPH + H+ (R00706, EC 1.2.1.18). Catalysed by malonate-semialdehyde dehydrogenase (acetylating) / methylmalonate-semialdehyde dehydrogenase: aldh6a1, 114849337.

Reaction sequence 10 (genes listed for only part of it)
1) Phosphoenolpyruvate => Oxaloacetate. Reaction R00345. No gene is listed for this step.
2) Oxaloacetate <=> L-Aspartate. L-Aspartate + 2-Oxoglutarate <=> Oxaloacetate + L-Glutamate (R00355, EC 2.6.1.1). Catalysed by aspartate aminotransferase, cytoplasmic: 114841948, 114842183, 114861290, got1l1 (114863161); aspartate aminotransferase, mitochondrial: got2b (114852495).
3) L-Aspartate <=> Oxaloacetate. Reaction R00355 (114841948, 114842183, 114861290, got1l1, got2b), as in step 2 of reaction sequence 10.
4) Oxaloacetate <=> (S)-Malate. Reaction R00342 (mdh1ab, 114853185, mdh2), as in step 10 of reaction sequence 3.
5) (S)-Malate <=> Pyruvate. (S)-Malate + NAD+ <=> Pyruvate + CO2 + NADH + H+ (R00214, EC 1.1.1.38). Catalysed by malate dehydrogenase (oxaloacetate-decarboxylating): me2 (114861727).
6) Pyruvate <=> L-Alanine. L-Alanine + 2-Oxoglutarate <=> Pyruvate + L-Glutamate (R00258, EC 2.6.1.2). Catalysed by alanine transaminase: gpt (114843950), 114845094, si:ch211-217a12.1 (114853914), 114854556.
7) L-Alanine <=> Pyruvate. Reaction R00258 (gpt, 114845094, si:ch211-217a12.1, 114854556), as in step 6 of reaction sequence 10.
8) Pyruvate => Phosphoenolpyruvate. Reaction R00206. No gene is listed for this step.

Further reactions
  Crotonoyl-CoA <=> (S)-3-Hydroxybutanoyl-CoA. (S)-3-Hydroxybutanoyl-CoA <=> Crotonoyl-CoA + H2O (R03026, EC 4.2.1.17). Catalysed by enoyl-CoA hydratase: echs1.
  Acetoacetyl-CoA <=> Acetyl-CoA. 2 Acetyl-CoA <=> CoA + Acetoacetyl-CoA (R00238, EC 2.3.1.9). Catalysed by acetyl-CoA C-acetyltransferase: acat2 (114849516), acat1 (114869184).
  (2S)-Ethylmalonyl-CoA <=> (2R)-Ethylmalonyl-CoA (R09979, EC 5.1.99.1). Catalysed by methylmalonyl-CoA/ethylmalonyl-CoA epimerase: mcee.
  Pyruvate => Oxaloacetate. ATP + Pyruvate + HCO3- <=> ADP + Orthophosphate + Oxaloacetate (R00344, EC 6.4.1.1). Catalysed by pyruvate carboxylase: 114842774.
  D-Glycerate => 2-Phospho-D-glycerate. D-Glycerate + ATP <=> 2-Phospho-D-glycerate + ADP (R08572, EC 2.7.1.165). Catalysed by glycerate 2-kinase: glyctk (114856376).
  Acetate => Acetyl-CoA. ATP + Acetate + CoA <=> AMP + Diphosphate + Acetyl-CoA (R00235, EC 6.2.1.1). Catalysed by acetyl-CoA synthetase: acss1 (114842138), acss2l (114845022), acss2 (114858807).
  Glycerone => Glycerone phosphate. ATP + Glycerone <=> ADP + Glycerone phosphate (R01011, EC 2.7.1.29). Catalysed by triose/dihydroxyacetone kinase / FAD-AMP lyase (cyclizing): tkfc (114866031).
  (S)-Malate <=> Pyruvate + CO2. (S)-Malate + NADP+ <=> Pyruvate + CO2 + NADPH + H+ (R00216, EC 1.1.1.40). Catalysed by malate dehydrogenase (oxaloacetate-decarboxylating)(NADP+): me1 (114843513), me3 (114846842).
  D-Ribose 5-phosphate <=> 5-Phospho-alpha-D-ribose 1-diphosphate. ATP + D-Ribose 5-phosphate <=> AMP + 5-Phospho-alpha-D-ribose 1-diphosphate (R01049, EC 2.7.6.1). Catalysed by ribose-phosphate pyrophosphokinase: 114851181, prps1b (114865087).
  2-Oxoglutarate <=> L-Glutamate. L-Glutamate + NADP+ + H2O <=> 2-Oxoglutarate + Ammonia + NADPH + H+ (R00248, EC 1.4.1.3). Catalysed by glutamate dehydrogenase (NAD(P)+): 114841995, glud1b (114845611).
  Pyruvate => Acetyl-CoA. Pyruvate + CoA + NAD+ <=> Acetyl-CoA + CO2 + NADH + H+ (R00209, EC 1.2.1.104). Catalysed by pyruvate dehydrogenase E1 component subunit alpha: 114854355, pdha1a (114869550); pyruvate dehydrogenase E1 component subunit beta: pdhb (114855976); dihydrolipoyl dehydrogenase: dldh; pyruvate dehydrogenase E2 component (dihydrolipoyllysine-residue acetyltransferase): dlat (114869191).
  Butanoyl-CoA => Crotonoyl-CoA. Butanoyl-CoA + FAD <=> FADH2 + Crotonoyl-CoA (R01175, EC 1.3.3.6, 1.3.8.1). Catalysed by acyl-CoA oxidase: acox3, acox1; butyryl-CoA dehydrogenase: acads.
  2-Oxoglutarate => Succinyl-CoA. 2-Oxoglutarate + CoA + NAD+ <=> Succinyl-CoA + CO2 + NADH + H+ (R08549, EC 1.2.1.105). Catalysed by 2-oxoglutarate dehydrogenase E1 component: ogdha, 114867253; dihydrolipoyl dehydrogenase: dldh; 2-oxoglutarate dehydrogenase E2 component (dihydrolipoamide succinyltransferase): dlst, 114849945.
  alpha-D-Glucose 6-phosphate <=> beta-D-Fructose 6-phosphate (R02740, EC 5.3.1.9). Catalysed by glucose-6-phosphate isomerase: gpib, gpia.
  L-Serine => Ammonia + Pyruvate. L-Serine <=> Pyruvate + Ammonia (R00220, EC 4.3.1.17, 4.3.1.19). Catalysed by threonine dehydratase: 114842174; L-serine/L-threonine ammonia-lyase: sdsl (114848148), 114861994.
  Ammonia => Carbamoyl phosphate. 2 ATP + Ammonia + CO2 + H2O <=> 2 ADP + Orthophosphate + Carbamoyl phosphate (R00149, EC 6.3.4.16). Catalysed by carbamoyl-phosphate synthase (ammonia): cps1 (114847503).
  D-Gluconic acid => 6-Phospho-D-gluconate. ATP + D-Gluconic acid <=> ADP + 6-Phospho-D-gluconate (R01737, EC 2.7.1.12). Catalysed by gluconokinase: 114862372.
  Formaldehyde => Formate. S-Formylglutathione + H2O <=> Formate + Glutathione (R00527, EC 3.1.2.12). Catalysed by S-formylglutathione hydrolase: esd (114846816).
  Formaldehyde => Formate. S-(Hydroxymethyl)glutathione + NAD+ <=> S-Formylglutathione + NADH + H+ (R06983, EC 1.1.1.284). Catalysed by S-(hydroxymethyl)glutathione dehydrogenase / alcohol dehydrogenase: 114848175, 114848176, 114848345, 114864470.
  D-Glucono-1,5-lactone => D-Gluconic acid. D-Glucono-1,5-lactone + H2O <=> D-Gluconic acid (R01519, EC 3.1.1.17). Catalysed by gluconolactonase: rgn (114843487).

The pathway described above: Carbon metabolism - Betta splendens (Siamese fighting fish)
KEGG pathway bspl01200
Class: Pathway map

Carbon metabolism is the most basic aspect of life. This map presents an overall view of central carbon metabolism, where the number of carbons is shown for each compound denoted by a circle, excluding a cofactor (CoA, CoM, THF, or THMPT) that is replaced by an asterisk. The map contains carbon utilization pathways of glycolysis (map00010), pentose phosphate pathway (map00030), and citrate cycle (map00020), and six known carbon fixation pathways (map00710 and map00720) as well as some pathways of methane metabolism (map00680). The six carbon fixation pathways are: (1) reductive pentose phosphate cycle (Calvin cycle) in plants and cyanobacteria that perform oxygenic photosynthesis, (2) reductive citrate cycle in photosynthetic green sulfur bacteria and some chemolithoautotrophs, (3) 3-hydroxypropionate bi-cycle in photosynthetic green nonsulfur bacteria, two variants of 4-hydroxybutyrate pathways in Crenarchaeota called (4) hydroxypropionate-hydroxybutyrate cycle and (5) dicarboxylate-hydroxybutyrate cycle, and (6) reductive acetyl-CoA pathway in methanogenic bacteria.

Modules complete in this genome
  Serine biosynthesis, glycerate-3P => serine (M00020)
  Citrate cycle, first carbon oxidation, oxaloacetate => 2-oxoglutarate (M00010)
  Citrate cycle, second carbon oxidation, 2-oxoglutarate => oxaloacetate (M00011)
  Glycolysis, core module involving three-carbon compounds (M00002)
  Pentose phosphate pathway (Pentose phosphate cycle) (M00004)
  PRPP biosynthesis, ribose-5P => PRPP (M00005)
  Pentose phosphate pathway, oxidative phase, glucose-6P => ribulose-5P (M00006)
  Glycolysis (Embden-Meyerhof pathway), glucose => pyruvate (M00001)
  Pentose phosphate pathway, non-oxidative phase, fructose-6P => ribose-5P (M00007)
  Citrate cycle (TCA cycle, Krebs cycle) (M00009)
  Propanoyl-CoA metabolism, propanoyl-CoA => succinyl-CoA (M00741)
  Glycine cleavage system (M00621)
  Pyruvate oxidation, pyruvate => acetyl-CoA (M00307)
